N-Glycan biosynthesis in Archaeoglobus profundus (strain DSM 5631 / JCM 9629 / NBRC 100127 / Av18)
Subsystem of Path2Models BMID000000141440, a genome-scale metabolic model of Archaeoglobus profundus (strain DSM 5631 / JCM 9629 / NBRC 100127 / Av18). It holds 2 reactions and 3 genes.
The model assigns no subsystems; reactions are grouped by the KEGG pathway of their KEGG reaction, so a group may be only a fragment of its pathway. Arrows are two-way because the pipeline did not curate directions.

reaction | equation | compartment | EC | gene rule | PMID
MNXR36248_i: R05976_c | Dolichyl diphosphate + MNXM9288 <=> Protein asparagine + MNXM9308 | intracellular | 2.4.99.18 | ARCPR_RS03625 or ARCPR_RS05975 | -
MNXR59218_i: GDPmannose:dolichyl-phosphate O-beta-D-mannosyltransferase | H(+) + GDP-alpha-D-mannose + Dolichyl phosphate <=> Dolichyl phosphate D-mannose + GDP(2-) | intracellular | 2.4.1.83 | aglJ | -

Genes: ARCPR_RS03625, ARCPR_RS05975, aglJ